Pathway: Polyketide sugar unit biosynthesis - Escherichia coli K-12 MDS42
KEGG pathway ecok00523
Organism: Escherichia coli K-12 MDS42 (Prokaryotes > Bacteria > Enterobacteria > Escherichia)
The steps and any description are KEGG's general ones. This genome's genes are matched to them by orthology.
Class: Metabolism > Metabolism of terpenoids and polyketides

## dTDP-L-Rha biosynthesis, Glc-1P => dTDP-L-Rha (module M00793, partly present)
1. D-Glucose 1-phosphate => dTDP-glucose. dTTP + D-Glucose 1-phosphate <=> Diphosphate + dTDP-glucose (R02328, EC 2.7.7.24). Catalysed by glucose-1-phosphate thymidylyltransferase: rffH (ECMDS42_3227).
2. dTDP-glucose => dTDP-4-oxo-6-deoxy-D-glucose. dTDP-glucose <=> dTDP-4-oxo-6-deoxy-D-glucose + H2O (R06513, EC 4.2.1.46). Catalysed by dTDP-glucose 4,6-dehydratase: rffG (ECMDS42_3226).
3. dTDP-4-oxo-6-deoxy-D-glucose => dTDP-4-dehydro-beta-L-rhamnose. Reaction R06514. No gene is listed for this step.
4. dTDP-4-dehydro-beta-L-rhamnose => dTDP-L-rhamnose. Reaction R02777. No gene is listed for this step.
